A KEGG organism pathway
Organism: Riemerella anatipestifer RA-GD (Prokaryotes > Bacteria > Bacteroidota > Riemerella)
The steps and any description are KEGG's general ones. This genome's genes are matched to them by orthology.

[Reactions]
- L-Alanine <=> D-Alanine (R00401, EC 5.1.1.1). Catalysed by Alr-MurF fusion protein: RIA_1067.
- D-Alanine => D-Alanyl-D-alanine. ATP + 2 D-Alanine <=> ADP + Orthophosphate + D-Alanyl-D-alanine (R01150, EC 6.3.2.4). Catalysed by D-alanine-D-alanine ligase: RIA_0609.
- D-Glutamate => UDP-N-acetylmuramoyl-L-alanyl-D-glutamate. ATP + UDP-N-acetylmuramoyl-L-alanine + D-Glutamate <=> ADP + Orthophosphate + UDP-N-acetylmuramoyl-L-alanyl-D-glutamate (R02783, EC 6.3.2.9). Catalysed by UDP-N-acetylmuramoylalanine--D-glutamate ligase: RIA_1187.
- L-Glutamate <=> D-Glutamate (R00260, EC 5.1.1.3). Catalysed by glutamate racemase: RIA_1622.
- LL-2,6-Diaminoheptanedioate <=> meso-2,6-Diaminoheptanedioate (R02735, EC 5.1.1.7). Catalysed by diaminopimelate epimerase: RIA_1841.
- meso-2,6-Diaminoheptanedioate => L-Lysine. meso-2,6-Diaminoheptanedioate <=> L-Lysine + CO2 (R00451, EC 4.1.1.20). Catalysed by diaminopimelate decarboxylase: RIA_1210.

Name of this pathway: D-Amino acid metabolism - Riemerella anatipestifer RA-GD
KEGG pathway rar00470
Class: Metabolism > Metabolism of other amino acids
